Path2Models BMID000000140241: Biotin metabolism
Organism: Syntrophus aciditrophicus (strain SB)
14 reactions and 17 genes.
The model assigns no subsystems; reactions are grouped by the KEGG pathway of their KEGG reaction, so a group may be only a fragment of its pathway. Arrows are two-way because the pipeline did not curate directions.

1. Biotinyl-5'-AMP:apo-[carboxylase] ligase (AMP-forming) (MNXR48741_i), EC 6.3.4.10, 6.3.4.11, 6.3.4.15, 6.3.4.9
   H(+) + AMP + Holo-[carboxylase] ⇌ biotinyl-5'-AMP + Apo-[carboxylase]  (intracellular)
   Genes: SYN_00211 or SYN_02884
   KEGG R05145

2. biotin:CoA ligase (AMP-forming) (MNXR934_i), EC 6.2.1.11, 6.3.4.10, 6.3.4.11, 6.3.4.15, 6.3.4.9
   H(+) + ATP + biotin ⇌ diphosphate(3-) + biotinyl-5'-AMP  (intracellular)
   Genes: SYN_00211 or SYN_02884
   KEGG R01074

3. 6-Carboxyhyxanoate:CoA ligase (AMP-forming) (MNXR1141_i), EC 6.2.1.14
   diphosphate(3-) + AMP + pimeloyl-CoA(5-) ⇌ CoA + pimelate(2-) + ATP  (intracellular)
   Genes: MetaCyc_GHXT_208_MONOMER
   KEGG R03209

4. dethiobiotin:sulfur sulfurtransferase (MNXR59220_i), EC 2.8.1.6
   2 H(+) + dethiobiotin(1-) + 2 S-adenosyl-L-methionine + 2 e(-) + a sulfur acceptor ⇌ biotin + 2 5'-deoxyadenosine + 2 L-methionine zwitterion  (intracellular)
   Genes: SYN_00212 or SYN_02134
   KEGG R01078

5. 7,8-Diaminononanoate:carbon-dioxide cyclo-ligase (MNXR1455_i), EC 6.3.3.3
   3 H(+) + dethiobiotin(1-) + ADP + phosphate ⇌ 7,8-diaminononanoate cation + CO(2) + ATP  (intracellular)
   Genes: SYN_02569 or MetaCyc_GHXT_209_MONOMER
   KEGG R03182

6. 6-Carboxyhexanoyl-CoA:L-alanine C-carboxyhexanoyltransferase (decarboxylating) (MNXR733_i), EC 2.3.1.47
   H(+) + L-alanine zwitterion + pimeloyl-CoA(5-) ⇌ 8-amino-7-oxononanoic acid zwitterion + CoA + CO(2)  (intracellular)
   Genes: SYN_02568 or MetaCyc_GHXT_208_MONOMER
   KEGG R03210

7. S-Adenosyl-L-methionine:8-amino-7-oxononanoate aminotransferase (MNXR700_i), EC 2.6.1.62
   8-amino-7-oxononanoic acid zwitterion + S-adenosyl-L-methionine ⇌ 7,8-diaminononanoate cation + S-adenosyl-4-methylthio-2-oxobutanoate  (intracellular)
   Genes: SYN_02563 or MetaCyc_GHXT_202_MONOMER
   KEGG R03231

8. RXN-11484.c (MNXR61376_i), EC 2.3.1.47
   8-amino-7-oxononanoic acid zwitterion + CO(2) + holo-[acyl-carrier protein] ⇌ Pimelyl-[acyl-carrier protein] + L-alanine zwitterion  (intracellular)
   Genes: SYN_02568
   KEGG R10124

9. glutaryl-[acp]-methyl-ester:malonyl-[acyl-carrier protein] C-acyltransferase (decarboxylating) (MNXR61371_i), EC 2.3.1.179, 2.3.1.41
   CO(2) + holo-[acyl-carrier protein] + 3-Ketopimeloyl-[acp] methyl ester ⇌ carboxyacetyl-[acyl-carrier protein] + Glutaryl-[acp] methyl ester  (intracellular)
   Genes: SYN_02566 or SYN_02365
   KEGG R10119

10. malonyl-[acyl-carrier protein]-methyl-ester:malonyl-[acyl-carrier protein] C-acyltransferase (MNXR61367_i), EC 2.3.1.179, 2.3.1.41
   CO(2) + holo-[acyl-carrier protein] + 3-Ketoglutaryl-[acp] methyl ester ⇌ carboxyacetyl-[acyl-carrier protein] + Malonyl-[acp] methyl ester  (intracellular)
   Genes: SYN_02566 or SYN_02365
   KEGG R10115

11. 3-hydroxyglutaryl-[acp]-methyl-ester:NADP+ oxidoreductase (MNXR61368_i), EC 1.1.1.100
   H(+) + NADPH + 3-Ketoglutaryl-[acp] methyl ester ⇌ NADP(+) + 3-Hydroxyglutaryl-[acp] methyl ester  (intracellular)
   Genes: SYN_01680 or SYN_01696 or SYN_02127
   KEGG R10116

12. 3-hydroxyglutaryl-[acp]-methyl-ester hydro-lyase (MNXR61369_i), EC 4.2.1.59
   H2O + Enoylglutaryl-[acp] methyl ester ⇌ 3-Hydroxyglutaryl-[acp] methyl ester  (intracellular)
   Genes: SYN_01695 or SYN_03246
   KEGG R10117

13. 3-hydroxypimeloyl-[acp]-methyl-ester:NADP+ oxidoreductase (MNXR61372_i), EC 1.1.1.100
   H(+) + NADPH + 3-Ketopimeloyl-[acp] methyl ester ⇌ NADP(+) + 3-Hydroxypimeloyl-[acp] methyl ester  (intracellular)
   Genes: SYN_01680 or SYN_01696 or SYN_02127
   KEGG R10120

14. 3-hydroxypimeloyl-[acp]-methyl-ester hydro-lyase (MNXR61373_i), EC 4.2.1.59
   H2O + Enoylpimeloyl-[acp] methyl ester ⇌ 3-Hydroxypimeloyl-[acp] methyl ester  (intracellular)
   Genes: SYN_01695 or SYN_03246
   KEGG R10121